One subsystem of Result_S_aureus_iSB619 (ankueken/SCC), a genome-scale metabolic model of Staphylococcus aureus subsp. aureus N315: 86 reactions and 114 genes.

1. N-Acetyl-D-glucosamine transport via PEP:Pyr PTS
   N-Acetyl-D-glucosamine [extracellular space] + Phosphoenolpyruvate [cytosol] => N-Acetyl-D-glucosamine 6-phosphate [cytosol] + Pyruvate [cytosol]
   Genes: SA1547

2. N-acetylneuraminate proton symport
   N-Acetylneuraminate [extracellular space] + H+ [extracellular space] => N-Acetylneuraminate [cytosol] + H+ [cytosol]
   Genes: SA0531

3. adenosine transport in via proton symport
   Adenosine [extracellular space] + H+ [extracellular space] => Adenosine [cytosol] + H+ [cytosol]

4. alpha-ketoglutarate/malate transporter
   2-Oxoglutarate [cytosol] + L-Malate [extracellular space] <=> 2-Oxoglutarate [extracellular space] + L-Malate [cytosol]
   Genes: SA2486

5. L-alanine transport via ABC system
   L-Alanine [extracellular space] + ATP [cytosol] + H2O [cytosol] => ADP [cytosol] + L-Alanine [cytosol] + H+ [cytosol] + Phosphate [cytosol]
   Genes: SA2227 and SA2226 and SA1519

6. L-alanine reversible transport via proton symport
   L-Alanine [extracellular space] + H+ [extracellular space] <=> L-Alanine [cytosol] + H+ [cytosol]
   Genes: SA1190 or SA0871

7. L-aspartate transport via ABC system, EC 3.6.3.21
   L-Aspartate [extracellular space] + ATP [cytosol] + H2O [cytosol] => ADP [cytosol] + L-Aspartate [cytosol] + H+ [cytosol] + Phosphate [cytosol]

8. Biotin uptake
   Biotin [extracellular space] + H+ [extracellular space] => Biotin [cytosol] + H+ [cytosol]

9. choline transport via ABC system
   ATP [cytosol] + Choline [extracellular space] + H2O [cytosol] => ADP [cytosol] + Choline [cytosol] + H+ [cytosol] + Phosphate [cytosol]
   Genes: (SA2237) and (SA2235) and (SA2236) and (SA2234) or (SA0678) and (SA0677)

10. choline transport via proton symport, reversible
   Choline [extracellular space] + H+ [extracellular space] <=> Choline [cytosol] + H+ [cytosol]
   Genes: SA2408

11. citrate-Mg transport in via proton symport
   Citrate-Mg [extracellular space] + H+ [extracellular space] => Citrate-Mg [cytosol] + H+ [cytosol]
   Genes: SA2411
   Note: Added for staph (SAB)

12. CO2 transporter via diffusion
   CO2 [extracellular space] <=> CO2 [cytosol]
   Note: tv
renamed from CO2TPr to CO2t
NCD

13. Cobalt transport via ABC system
   ATP [cytosol] + Co2+ [extracellular space] + H2O [cytosol] => ADP [cytosol] + Co2+ [cytosol] + H+ [cytosol] + Phosphate [cytosol]
   Genes: (SA0928) and (SA0927) or (SA2476) and (SA2475) or (SA2021) and (SA2020) and (SA2019)

14. L-carnitine transport via ABC system
   ATP [cytosol] + L-Carnitine [extracellular space] + H2O [cytosol] => ADP [cytosol] + L-Carnitine [cytosol] + H+ [cytosol] + Phosphate [cytosol]
   Genes: (SA2237) and (SA2235) and (SA2236) and (SA2234) or (SA0678) and (SA0677)

15. cytosine transport in via proton symport
   Cytosine [extracellular space] + H+ [extracellular space] => Cytosine [cytosol] + H+ [cytosol]

16. L-cysteine transport via ABC system, EC 3.6.3.21
   ATP [cytosol] + L-Cysteine [extracellular space] + H2O [cytosol] => ADP [cytosol] + L-Cysteine [cytosol] + H+ [cytosol] + Phosphate [cytosol]

17. cytidine transport in via sodium symport
   Cytidine [extracellular space] + Sodium [extracellular space] => Cytidine [cytosol] + Sodium [cytosol]
   Genes: SA0302 or SA0600 or SA0479

18. Copper export via ATPase, EC 3.6.3, 3.6.3.4
   ATP [cytosol] + Cu2+ [cytosol] + H2O [cytosol] => ADP [cytosol] + Cu2+ [extracellular space] + H+ [cytosol] + Phosphate [cytosol]
   Genes: SA2344
   Note: added for Staph (SAB)

19. D-alanine transport via proton symport
   D-Alanine [extracellular space] + H+ [extracellular space] <=> D-Alanine [cytosol] + H+ [cytosol]
   Genes: SA1190 or SA0871

20. D-lactate transport via proton symport
   H+ [extracellular space] + D-Lactate [extracellular space] <=> H+ [cytosol] + D-Lactate [cytosol]

21. ethanol reversible transport
   Ethanol [extracellular space] <=> Ethanol [cytosol]

22. Galactitol transport via PEP:Pyr PTS
   Galactitol [extracellular space] + Phosphoenolpyruvate [cytosol] => Galactitol 1-phosphate [cytosol] + Pyruvate [cytosol]
   Genes: SA0237 and SA0236 and SA0238

23. D-glucose transport via PEP:Pyr PTS
   D-Glucose [extracellular space] + Phosphoenolpyruvate [cytosol] => D-Glucose 6-phosphate [cytosol] + Pyruvate [cytosol]
   Genes: (SA1255) and (SA0183) and (SA2326 or SA0233)

24. L-glutamate transport via ABC system, EC 3.6.3.21
   ATP [cytosol] + L-Glutamate [extracellular space] + H2O [cytosol] => ADP [cytosol] + L-Glutamate [cytosol] + H+ [cytosol] + Phosphate [cytosol]
   Genes: (SA1674) and (SA1675)

25. L-glutamate transport via proton symport, reversible
   L-Glutamate [extracellular space] + H+ [extracellular space] <=> L-Glutamate [cytosol] + H+ [cytosol]
   Genes: (SA2172) or (SA2135)

26. L-glutamate transport in via proton symport
   L-Glutamate [extracellular space] + H+ [extracellular space] => L-Glutamate [cytosol] + H+ [cytosol]
   Genes: SA2172

27. Glycine betaine transport via ABC system
   ATP [cytosol] + Glycine betaine [extracellular space] + H2O [cytosol] => ADP [cytosol] + Glycine betaine [cytosol] + H+ [cytosol] + Phosphate [cytosol]
   Genes: (SA2237) and (SA2235) and (SA2236) and (SA2234) or (SA0678) and (SA0677)

28. Glycine betaine transport via proton symport, reversible
   Glycine betaine [extracellular space] + H+ [extracellular space] <=> Glycine betaine [cytosol] + H+ [cytosol]
   Genes: SA1987 or SA1183

29. sn-Glycerol 3-phosphate transport via ABC system, EC 3.6.3.20
   ATP [cytosol] + Glycerol 3-phosphate [extracellular space] + H2O [cytosol] => ADP [cytosol] + Glycerol 3-phosphate [cytosol] + H+ [cytosol] + Phosphate [cytosol]
   Genes: (SA0209) and (SA0208) and (SA0206) and (SA0207)

30. Glycerol-3-phosphate : phosphate antiporter
   Glycerol 3-phosphate [extracellular space] + Phosphate [cytosol] => Glycerol 3-phosphate [cytosol] + Phosphate [extracellular space]
   Genes: SA0325

31. glycine transport via ABC system
   ATP [cytosol] + Glycine [extracellular space] + H2O [cytosol] => ADP [cytosol] + Glycine [cytosol] + H+ [cytosol] + Phosphate [cytosol]
   Genes: SA2227 and SA2226 and SA1519

32. guanine transport in via proton symport
   Guanine [extracellular space] + H+ [extracellular space] => Guanine [cytosol] + H+ [cytosol]

33. Hexadecanoate transport via proton symport
   H+ [extracellular space] + Hexadecanoate (n-C16:0) [extracellular space] => H+ [cytosol] + Hexadecanoate (n-C16:0) [cytosol]

34. Heme transport via ABC system, EC 3.6.3.41
   ATP [cytosol] + H2O [cytosol] + Protoheme [extracellular space] => ADP [cytosol] + H+ [cytosol] + Protoheme [cytosol] + Phosphate [cytosol]

35. L-histidine transport via ABC system, EC 3.6.3.21
   ATP [cytosol] + H2O [cytosol] + L-Histidine [extracellular space] => ADP [cytosol] + H+ [cytosol] + L-Histidine [cytosol] + Phosphate [cytosol]

36. L-isoleucine transport via ABC system
   ATP [cytosol] + H2O [cytosol] + L-Isoleucine [extracellular space] => ADP [cytosol] + H+ [cytosol] + L-Isoleucine [cytosol] + Phosphate [cytosol]

37. L-isoleucine reversible transport via proton symport
   H+ [extracellular space] + L-Isoleucine [extracellular space] <=> H+ [cytosol] + L-Isoleucine [cytosol]
   Genes: SA1239 or SA0180

38. Lactose transport via PEP:Pyr PTS
   Lactose [extracellular space] + Phosphoenolpyruvate [cytosol] => Lactose-6-phosphate [cytosol] + Pyruvate [cytosol]
   Genes: (SA1992) and (SA1993)
   Note: Made for staph (SAB)

39. L-leucine transport via ABC system
   ATP [cytosol] + H2O [cytosol] + L-Leucine [extracellular space] => ADP [cytosol] + H+ [cytosol] + L-Leucine [cytosol] + Phosphate [cytosol]

40. L-leucine reversible transport via proton symport
   H+ [extracellular space] + L-Leucine [extracellular space] <=> H+ [cytosol] + L-Leucine [cytosol]
   Genes: SA1239 or SA0180

41. L-lysine transport via ABC system, EC 3.6.3.21
   ATP [cytosol] + H2O [cytosol] + L-Lysine [extracellular space] => ADP [cytosol] + H+ [cytosol] + L-Lysine [cytosol] + Phosphate [cytosol]
   Genes: SA1169 or SA1505

42. L-lysine reversible transport via proton symport
   H+ [extracellular space] + L-Lysine [extracellular space] <=> H+ [cytosol] + L-Lysine [cytosol]
   Genes: SA1169 or SA1505

43. L-lactate reversible transport via proton symport
   H+ [extracellular space] + L-Lactate [extracellular space] <=> H+ [cytosol] + L-Lactate [cytosol]
   Genes: SA2156 or SA0106

44. maltose transport via ABC system, EC 3.6.3.19
   ATP [cytosol] + H2O [cytosol] + Maltose [extracellular space] => ADP [cytosol] + H+ [cytosol] + Maltose [cytosol] + Phosphate [cytosol]
   Genes: (SA0209) and (SA0208) and (SA0206) and (SA0207)

45. L-methionine transport via ABC system
   ATP [cytosol] + H2O [cytosol] + L-Methionine [extracellular space] => ADP [cytosol] + H+ [cytosol] + L-Methionine [cytosol] + Phosphate [cytosol]

46. magnesium transport via ABC system, EC 3.6.3.2
   ATP [cytosol] + H2O [cytosol] + magnesium [extracellular space] => ADP [cytosol] + H+ [cytosol] + magnesium [cytosol] + Phosphate [cytosol]
   Genes: SA2166

47. manganese transport via ABC system, EC 3.6.3.35
   ATP [cytosol] + H2O [cytosol] + Mn2+ [extracellular space] => ADP [cytosol] + H+ [cytosol] + Mn2+ [cytosol] + Phosphate [cytosol]
   Genes: (SA2194) or (SA1385) and (SA1384) or (SA0587) and (SA0588) and (SA0589)

48. manganese transport in via proton symport
   H+ [extracellular space] + Mn2+ [extracellular space] => H+ [cytosol] + Mn2+ [cytosol]
   Genes: SA0956

49. molybdate transport via ABC system, EC 3.6.3.29
   ATP [cytosol] + H2O [cytosol] + Molybdate [extracellular space] => ADP [cytosol] + H+ [cytosol] + Molybdate [cytosol] + Phosphate [cytosol]
   Genes: (SA2073) and (SA2074) and (SA2072)

50. Nicotinic acid uptake
   Nicotinate [extracellular space] => Nicotinate [cytosol]

51. sodium transport out via proton antiport
   H+ [extracellular space] + Sodium [cytosol] => H+ [cytosol] + Sodium [extracellular space]
   Genes: (SA0582 or SA0809) and (SA0812 or SA0579) and (SA0581 or SA0810) and (SA0584 or SA0807) and (SA0580 or SA0811) and (SA0813) and (SA0808 or SA0583)

52. sodium proton antiporter (H:NA is 1:1)
   H+ [extracellular space] + Sodium [cytosol] <=> H+ [cytosol] + Sodium [extracellular space]
   Genes: (SA2117) or (SA2094)

53. sodium proton antiporter (H:NA is 1.5)
   3 H+ [extracellular space] + 2 Sodium [cytosol] => 3 H+ [cytosol] + 2 Sodium [extracellular space]
   Genes: SA2228 or SA0585 or SA0804

54. sodium proton antiporter (H:NA is 2)
   2 H+ [extracellular space] + Sodium [cytosol] => 2 H+ [cytosol] + Sodium [extracellular space]
   Genes: SA2228 or SA0585 or SA0804

55. Nicotinamide acid uptake
   Nicotinamide [extracellular space] => Nicotinamide [cytosol]
   Note: SAB
mechanism copied from nac--not certain

56. nickel transport via ABC system, EC 3.6.3.24
   ATP [cytosol] + H2O [cytosol] + nickel [extracellular space] => ADP [cytosol] + H+ [cytosol] + nickel [cytosol] + Phosphate [cytosol]
   Genes: SA0229 and SA0230 and SA0228 or SA2489

57. nitrate transport in via nitrite antiport
   Nitrite [cytosol] + Nitrate [extracellular space] => Nitrite [extracellular space] + Nitrate [cytosol]
   Genes: SA2176

58. O2 transport in via diffusion
   O2 [extracellular space] => O2 [cytosol]

59. L-phenylalanine reversible transport via proton symport
   H+ [extracellular space] + L-Phenylalanine [extracellular space] <=> H+ [cytosol] + L-Phenylalanine [cytosol]

60. phosphate transport via ABC system, EC 3.6.3.27
   ATP [cytosol] + H2O [cytosol] + Phosphate [extracellular space] => ADP [cytosol] + H+ [cytosol] + 2 Phosphate [cytosol]
   Genes: (SA1218) and (SA1220) and (SA1219) and (SA1221)

61. phosphate transport in/out via three Na+ symporter
   3 Sodium [extracellular space] + Phosphate [extracellular space] <=> 3 Sodium [cytosol] + Phosphate [cytosol]
   Genes: SA0100

62. L-proline transport via ABC system
   ATP [cytosol] + H2O [cytosol] + L-Proline [extracellular space] => ADP [cytosol] + H+ [cytosol] + Phosphate [cytosol] + L-Proline [cytosol]
   Genes: (SA2237) and (SA2235) and (SA2236) and (SA2234) or (SA0678) and (SA0677)

63. Na+/Proline-L symporter
   Sodium [extracellular space] + L-Proline [extracellular space] => Sodium [cytosol] + L-Proline [cytosol]
   Genes: SA1718

64. D-ribose transport via ABC system, EC 3.6.3.17
   ATP [cytosol] + H2O [cytosol] + D-Ribose [extracellular space] => ADP [cytosol] + H+ [cytosol] + Phosphate [cytosol] + D-Ribose [cytosol]
   Genes: (SA0260) and (SA0259)

65. salicin transport via PEP:Pyr PTS
   Phosphoenolpyruvate [cytosol] + Salicin [extracellular space] => Pyruvate [cytosol] + Salicin 6-phosphate [cytosol]
   Genes: SA0255

66. L-serine transport via ABC system
   ATP [cytosol] + H2O [cytosol] + L-Serine [extracellular space] => ADP [cytosol] + H+ [cytosol] + Phosphate [cytosol] + L-Serine [cytosol]
   Genes: SA2227 and SA2226 and SA1519

67. spermidine transport via ABC system, EC 3.6.3.31
   ATP [cytosol] + H2O [cytosol] + Spermidine [extracellular space] => ADP [cytosol] + H+ [cytosol] + Phosphate [cytosol] + Spermidine [cytosol]
   Genes: (SA0953) and (SA0951) and (SA0952) and (SA0950)

68. sucrose transport via PEP:Pyr PTS
   Phosphoenolpyruvate [cytosol] + Sucrose [extracellular space] => Pyruvate [cytosol] + Sucrose 6-phosphate [cytosol]
   Genes: SA2167

69. thymidine transport in via proton symport
   H+ [extracellular space] + Thymidine [extracellular space] => H+ [cytosol] + Thymidine [cytosol]

70. thymidine transport in via sodium symport
   Sodium [extracellular space] + Thymidine [extracellular space] => Sodium [cytosol] + Thymidine [cytosol]
   Genes: SA0302 or SA0600 or SA0479

71. thiamine transport via ABC system
   ATP [cytosol] + H2O [cytosol] + Thiamin [extracellular space] => ADP [cytosol] + H+ [cytosol] + Phosphate [cytosol] + Thiamin [cytosol]

72. L-threonine transport in via proton symport
   H+ [extracellular space] + L-Threonine [extracellular space] => H+ [cytosol] + L-Threonine [cytosol]

73. trehalose transport via PEP:Pyr PTS, EC 2.7.1.69
   Phosphoenolpyruvate [cytosol] + Trehalose [extracellular space] => Pyruvate [cytosol] + alpha,alpha'-Trehalose 6-phosphate [cytosol]
   Genes: SA0432

74. L-tryptophan reversible transport via proton symport
   H+ [extracellular space] + L-Tryptophan [extracellular space] <=> H+ [cytosol] + L-Tryptophan [cytosol]

75. L-tyrosine reversible transport via proton symport
   H+ [extracellular space] + L-Tyrosine [extracellular space] <=> H+ [cytosol] + L-Tyrosine [cytosol]

76. uracil transport in via proton symport
   H+ [extracellular space] + Uracil [extracellular space] => H+ [cytosol] + Uracil [cytosol]
   Genes: SA1042

77. Urea transport via facilitate diffusion
   Urea [extracellular space] <=> Urea [cytosol]
   Genes: (SA1140) or (SA2081)

78. uridine transport in via sodium symport
   Sodium [extracellular space] + Uridine [extracellular space] => Sodium [cytosol] + Uridine [cytosol]
   Genes: SA0302 or SA0600 or SA0479

79. L-valine transport via ABC system
   ATP [cytosol] + H2O [cytosol] + L-Valine [extracellular space] => ADP [cytosol] + H+ [cytosol] + Phosphate [cytosol] + L-Valine [cytosol]

80. L-valine reversible transport via proton symport
   H+ [extracellular space] + L-Valine [extracellular space] <=> H+ [cytosol] + L-Valine [cytosol]
   Genes: SA1239 or SA0180

81. xanthine reversible transport
   Xanthine [extracellular space] <=> Xanthine [cytosol]
   Genes: SA0374

82. xanthine transport in via proton symport
   H+ [extracellular space] + Xanthine [extracellular space] => H+ [cytosol] + Xanthine [cytosol]
   Genes: SA0374

83. zinc transport via ABC system, EC 3.6.3.5
   ATP [cytosol] + H2O [cytosol] + Zinc [extracellular space] => ADP [cytosol] + H+ [cytosol] + Phosphate [cytosol] + Zinc [cytosol]
   Genes: (SA2194) or (SA1385) and (SA1384) or (SA0587) and (SA0588) and (SA0589)

84. Potassium ABC transporter, EC 3.6.3.10, 3.6.3.12
   ATP [cytosol] + H2O [cytosol] + potassium [extracellular space] => ADP [cytosol] + H+ [cytosol] + potassium [cytosol] + Phosphate [cytosol]
   Genes: (SA0068 or SA1881) and (SA1879 or SA0071) and (SA0070 or SA1880)

85. potassium reversible transport  via proton symport
   H+ [extracellular space] + potassium [extracellular space] <=> H+ [cytosol] + potassium [cytosol]
   Genes: SA0939

86. ammonium transport out via K+ antiport
   potassium [cytosol] + Ammonium [extracellular space] => potassium [extracellular space] + Ammonium [cytosol]
   Genes: SA1848

Genes: SA1547, SA0531, SA2486, SA2227, SA2226, SA1519, SA1190, SA0871, SA2237, SA2235, SA2236, SA2234, SA0678, SA0677, SA2408, SA2411, SA0928, SA0927, SA2476, SA2475, SA2021, SA2020, SA2019, SA0302, SA0600, SA0479, SA2344, SA0237, SA0236, SA0238, SA1255, SA0183, SA2326, SA0233, SA1674, SA1675, SA2172, SA2135, SA1987, SA1183, SA0209, SA0208, SA0206, SA0207, SA0325, SA1239, SA0180, SA0068, SA1881, SA1879, SA0071, SA0070, SA1880, SA0939, SA1992, SA1993, SA1169, SA1505, SA2156, SA0106, SA2166, SA2194, SA1385, SA1384, SA0587, SA0588, SA0589, SA0956, SA2073, SA2074, SA2072, SA0582, SA0809, SA0812, SA0579, SA0581, SA0810, SA0584, SA0807, SA0580, SA0811, SA0813, SA0808, SA0583, SA2117, SA2094, SA2228, SA0585, SA0804, SA1848, SA0229, SA0230, SA0228, SA2489, SA2176, SA1218, SA1220, SA1219, SA1221, SA0100, SA1718, SA0260, SA0259, SA0255, SA0953, SA0951, SA0952, SA0950, SA2167, SA0432, SA1042, SA1140, SA2081, SA0374

Subsystem: Transport